Drug metabolism - other enzymes in Helicobacter pylori UM032
Subsystem of 1311573.5 (emmamglass/PATHGENN), a genome-scale metabolic model of Helicobacter pylori UM032. It holds 4 reactions and 5 genes.
The model file names no subsystems; reactions are grouped by the subsystem or pathway that their identifiers have in BiGG, VMH, KEGG or MetaCyc, so a group may be only a fragment of its pathway.
The model names genes by KEGG entries, such as hep:HPPN120_04100. These are probably homologs, not this organism's own genes.

1. 6-thioinosine 5'-monophosphate:NAD+ oxidoreductase (rxn11768_c), EC 1.1.1.205
   6-Thioinosine 5'-monophosphate + H2O + NAD <=> 6-Thioxanthine 5'-monophosphate + NADH + H+  (cytosol)
   Genes: hep:HPPN120_04100

2. 6-Thioxanthine 5'-Monophosphate:L-Glutamine Amido-Ligase (Amp-Forming) (rxn11772_c), EC 6.3.5.2
   L-Glutamine + 6-Thioxanthine 5'-monophosphate + H2O + ATP <=> 6-Thioguanosine monophosphate + L-Glutamate + PPi + AMP + 3 H+  (cytosol)
   Genes: hpyr:K747_05870 or hhp:HPSH112_05170

3. alpha-fluoro-beta-ureidopropionic acid amidohydrolase (rxn11756_c), EC 3.5.1.6
   2-Fluoro-3-ureidopropionic acid + H2O + 2 H+ => alpha-Fluoro-beta-alanine + CO2 + NH3  (cytosol)
   Genes: hhe:HH_1352

4. 5'-deoxy-5-fluorocytidine aminohydrolase (rxn11749_c), EC 3.5.4.5
   5'-Deoxy-5-fluorocytidine + H2O + H+ <=> Doxifluridine + NH3  (cytosol)
   Genes: dau:Daud_2046

Genes: hpyr:K747_05870, hhp:HPSH112_05170, hep:HPPN120_04100, hhe:HH_1352, dau:Daud_2046